74426.49 (emmamglass/PATHGENN): genome-scale metabolic model of Collinsella aerofaciens
File 74426.49.sbml in the GitHub repository emmamglass/PATHGENN.

The model has 912 reactions, 981 metabolites and 729 genes. Metabolites by compartment: cytosol 942, extracellular 39.
The model file names no subsystems; reactions are grouped by the subsystem or pathway that their identifiers have in BiGG, VMH, KEGG or MetaCyc, so a group may be only a fragment of its pathway.

Subsystems (reactions, genes):
- Reactions with no subsystem: 82, 95
- Purine metabolism: 78, 76
- Exchange and demand reactions: 45, 0
- Pyrimidine metabolism: 41, 35
- Porphyrin and chlorophyll metabolism: 35, 31
- Transport: 35, 0
- Fatty acid biosynthesis: 33, 10
- Glycolysis / Gluconeogenesis: 26, 51
- Cysteine and methionine metabolism: 25, 24
- Arginine and proline metabolism: 24, 23
- Metabolism of xenobiotics by cytochrome P450: 21, 3
- Glycine, serine and threonine metabolism: 18, 19
- Galactose metabolism: 17, 35
- Nicotinate and nicotinamide metabolism: 17, 16
- One carbon pool by folate: 16, 13
- Starch and sucrose metabolism: 15, 29
- Alanine, aspartate and glutamate metabolism: 15, 27
- Amino sugar and nucleotide sugar metabolism: 15, 24
- Pentose phosphate pathway: 15, 23
- Pentose and glucuronate interconversions: 13, 15
- Terpenoid backbone biosynthesis: 13, 11
- Lysine biosynthesis: 13, 18
- Phenylalanine, tyrosine and tryptophan biosynthesis: 13, 21
- Histidine metabolism: 12, 14
- Vitamin B6 metabolism: 12, 6
- Fructose and mannose metabolism: 11, 29
- Glycerophospholipid metabolism: 11, 8
- Pyruvate metabolism: 11, 15
- Pantothenate and CoA biosynthesis: 10, 10
- Folate biosynthesis: 9, 6
- Peptidoglycan biosynthesis: 9, 8
- Thiamine metabolism: 9, 9
- Valine, leucine and isoleucine degradation: 9, 4
- Selenocompound metabolism: 8, 18
- Glycerolipid metabolism: 7, 13
- Methane metabolism: 7, 13
- Aminobenzoate degradation: 7, 8
- Tryptophan metabolism: 7, 5
- Butanoate metabolism: 6, 3
- Glyoxylate and dicarboxylate metabolism: 6, 10
- Phenylalanine metabolism: 6, 14
- Propanoate metabolism: 6, 10
- Drug metabolism - other enzymes: 6, 4
- Ubiquinone and other terpenoid-quinone biosynthesis: 6, 11
- Citrate cycle (TCA cycle): 5, 6
- Riboflavin metabolism: 4, 11
- Streptomycin biosynthesis: 4, 9
- Chloroalkane and chloroalkene degradation: 4, 6
- Drug metabolism - cytochrome P450: 4, 2
- Fatty Acid Degradation: 4, 7
- Primary bile acid biosynthesis: 4, 2
- Benzoate degradation: 4, 3
- D-Alanine metabolism: 3, 5
- D-Glutamine and D-glutamate metabolism: 3, 3
- Carbon fixation in photosynthetic organisms: 3, 7
- Phenylpropanoid biosynthesis: 3, 4
- Glutathione metabolism: 3, 2
- Nitrotoluene degradation: 3, 1
- Biotin metabolism: 3, 4
- Sulfur metabolism: 3, 3
- Nitrogen metabolism: 2, 5
- Taurine and hypotaurine metabolism: 2, 4
- Lipopolysaccharide biosynthesis: 2, 2
- Naphthalene degradation: 2, 4
- Cyanoamino acid metabolism: 2, 3
- Butirosin and neomycin biosynthesis: 2, 4
- Aminoacyl-tRNA biosynthesis: 2, 3
- molybdenum cofactor biosynthesis: 2, 9
- Fatty acid elongation: 2, 2
- Sphingolipid metabolism: 2, 3
- C4 photosynthetic carbon assimilation cycle, NAD-ME type: 2, 0
- superpathway of seleno-compound metabolism: 1, 1
- enterobacterial common antigen biosynthesis: 1, 1
- glycerol degradation V: 1, 2
- Biosynthesis of ansamycins: 1, 5
- Tyrosine metabolism: 1, 4
- Retinol metabolism: 1, 1
- nylon-6 oligomer degradation: 1, 1
- S-methyl-5'-thioadenosine degradation III: 1, 4
- N-Glycan biosynthesis: 1, 3
- trehalose degradation I (low osmolarity): 1, 2
- beta-Alanine metabolism: 1, 1
- Limonene and pinene degradation: 1, 1
- Ascorbate and aldarate metabolism: 1, 1
- Styrene degradation: 1, 2
- Penicillin and cephalosporin biosynthesis: 1, 2
- Inositol phosphate metabolism: 1, 2
- Lipoic acid metabolism: 1, 1
- lactose degradation II: 1, 2
- Steroid hormone biosynthesis: 1, 1
- citrate lyase activation: 1, 1
- Biosynthesis of unsaturated fatty acids: 1, 3
- Valine, leucine and isoleucine biosynthesis: 1, 1
- Phosphonate and phosphinate metabolism: 1, 1
- fatty acid beta-oxidation II (peroxisome): 1, 1
- Synthesis and degradation of ketone bodies: 1, 1
- fructoselysine and psicoselysine degradation: 1, 2
- superpathway of fatty acid biosynthesis II (plant): 1, 0
- 4-coumarate degradation (anaerobic): 1, 0
- L-lysine biosynthesis I: 1, 0
- rubber biosynthesis: 1, 0
- iron reduction and absorption: 1, 0
- poly(ribitol phosphate) wall teichoic acid biosynthesis I (B. subtilis): 1, 0
- superpathway of phospholipid biosynthesis I (bacteria): 1, 0

Biomass reaction Biomass Reaction: 0.4 Protein biosynthesis + 0.15 RNA transcription + 0.05 DNA replication + 0.05 Lipid + 0.2 Cell Wall polymer + 0.2 Cofactor Pool + 20 H2O + 20 ATP => Biomass + 20 ADP + 20 Phosphate